UDP-N-acetylmuramoyl-pentapeptide biosynthesis I (meso-diaminopimelate containing) in an organism or community that the file does not name
Subsystem of SRR22360819_bin.20 (ParkinsonLab/Chicken_microbiome), a genome-scale metabolic model of an organism or community that the file does not name. It holds 5 reactions and 6 genes.

- H+ + NADH + UDP-N-acetylglucosamine enolpyruvate => NAD + UDP-MurNAc in the cytosol. UDP-N-acetylmuramate:NADP+ oxidoreductase (EC 1.3.1.98, 1.1.1.158), encoded by k141_128585_1568_669 or k141_60220_4535_3633 or k141_69824_2726_3622. MetaNetX MNXR108012.
- ATP + L-Alanine + UDP-MurNAc => Phosphate + H+ + ADP + UDP-N-acetylmuramoyl-L-alanine in the cytosol. UDP-N-acetylmuramate:L-alanine ligase (ADP-forming) (EC 6.3.2.8), encoded by k141_35160_355_1695. MetaNetX MNXR105039.
- ATP + D-Glutamate + UDP-N-acetylmuramoyl-L-alanine => Phosphate + H+ + ADP + UDP-N-acetylmuramoyl-L-alanyl-D-glutamate in the cytosol. UDP-N-acetylmuramoyl-L-alanine:D-glutamate ligase(ADP-forming) (EC 6.3.2.9), encoded by k141_112230_3301_1934. KEGG R02783; MetaNetX MNXR105038.
- ATP + meso-2,6-Diaminopimelate + UDP-N-acetylmuramoyl-L-alanyl-D-glutamate => Phosphate + H+ + ADP + UDP-N-acetylmuramoyl-L-alanyl-D-gamma-glutamyl-meso-2-6-diaminopimelate in the cytosol. UDP-N-acetylmuramoyl-L-alanyl-D-glutamate:(L)-meso-2,6-diaminoheptanedioate gamma-ligase (ADP-forming) (EC 6.3.2.13), encoded by k141_160566_3954_2509. KEGG R02788; MetaNetX MNXR107722.
- H+ + NADPH + UDP-N-acetylglucosamine enolpyruvate => NADP + UDP-MurNAc in the cytosol. UDP-N-acetylmuramate:NADP+ oxidoreductase (EC 1.3.1.98, 1.1.1.158), encoded by k141_128585_1568_669 or k141_60220_4535_3633 or k141_69824_2726_3622. MetaNetX MNXR105041.

Genes: k141_112230_3301_1934, k141_160566_3954_2509, k141_128585_1568_669, k141_60220_4535_3633, k141_69824_2726_3622, k141_35160_355_1695